A KEGG organism pathway
Organism: Candidatus Kinetoplastidibacterium crithidiae (ex Angomonas deanei ATCC 30255) (Prokaryotes > Bacteria > Betaproteobacteria > Kinetoplastidibacterium)
The steps and any description are KEGG's general ones. This genome's genes are matched to them by orthology.

Genes:
* CKCE_0043: D-alanine--D-alanine ligase [K01921; EC 6.3.2.4]
* CKCE_0039: phospho-N-acetylmuramoyl-pentapeptide-transferase [K01000; EC 2.7.8.13]
* murG (CKCE_0041): undecaprenyldiphospho-muramoylpentapeptide beta-N-acetylglucosaminyltransferase [K02563; EC 2.4.1.227]

This pathway is Vancomycin resistance - Candidatus Kinetoplastidibacterium crithidiae (ex Angomonas deanei ATCC 30255).
KEGG pathway kci01502
Class: Human Diseases > Drug resistance: antimicrobial
